# Carbon metabolism - Haemophilus haemolyticus
KEGG pathway hhz01200
Organism: Haemophilus haemolyticus (Prokaryotes > Bacteria > other Gammaproteobacteria > Haemophilus)
Derived from the reference map by orthology, which does not show that the pathway is active here.
Class: Pathway map

Carbon metabolism is the most basic aspect of life. This map presents an overall view of central carbon metabolism, where the number of carbons is shown for each compound denoted by a circle, excluding a cofactor (CoA, CoM, THF, or THMPT) that is replaced by an asterisk. The map contains carbon utilization pathways of glycolysis (map00010), pentose phosphate pathway (map00030), and citrate cycle (map00020), and six known carbon fixation pathways (map00710 and map00720) as well as some pathways of methane metabolism (map00680). The six carbon fixation pathways are: (1) reductive pentose phosphate cycle (Calvin cycle) in plants and cyanobacteria that perform oxygenic photosynthesis, (2) reductive citrate cycle in photosynthetic green sulfur bacteria and some chemolithoautotrophs, (3) 3-hydroxypropionate bi-cycle in photosynthetic green nonsulfur bacteria, two variants of 4-hydroxybutyrate pathways in Crenarchaeota called (4) hydroxypropionate-hydroxybutyrate cycle and (5) dicarboxylate-hydroxybutyrate cycle, and (6) reductive acetyl-CoA pathway in methanogenic bacteria.

## Pentose phosphate pathway (Pentose phosphate cycle) (module M00004, complete in this genome)
1. beta-D-Glucose 6-phosphate => D-Glucono-1,5-lactone 6-phosphate. beta-D-Glucose 6-phosphate + NADP+ <=> D-Glucono-1,5-lactone 6-phosphate + NADPH + H+ (R02736, EC 1.1.1.363, 1.1.1.49). Catalysed by glucose-6-phosphate 1-dehydrogenase: zwf (NCTC10839_00387). Alternatively: beta-D-Glucose 6-phosphate + NAD+ <=> D-Glucono-1,5-lactone 6-phosphate + NADH + H+ (R10907, EC 1.1.1.363). Catalysed by glucose-6-phosphate 1-dehydrogenase: zwf.
2. D-Glucono-1,5-lactone 6-phosphate => 6-Phospho-D-gluconate. D-Glucono-1,5-lactone 6-phosphate + H2O <=> 6-Phospho-D-gluconate (R02035, EC 3.1.1.31). Catalysed by 6-phosphogluconolactonase: pgl (NCTC10839_00386).
3. 6-Phospho-D-gluconate => D-Ribulose 5-phosphate. 6-Phospho-D-gluconate + NADP+ <=> D-Ribulose 5-phosphate + CO2 + NADPH + H+ (R01528, EC 1.1.1.44). Catalysed by 6-phosphogluconate dehydrogenase: yqjI (NCTC10839_00383). Alternatively: 6-Phospho-D-gluconate + NAD+ <=> D-Ribulose 5-phosphate + CO2 + NADH + H+ (R10221, EC 1.1.1.343). Catalysed by 6-phosphogluconate dehydrogenase: yqjI.
4. D-Ribulose 5-phosphate <=> D-Xylulose 5-phosphate (R01529, EC 5.1.3.1). Catalysed by ribulose-phosphate 3-epimerase: rpe (NCTC10839_00396).
5. From the product of step 3: D-Ribulose 5-phosphate <=> D-Ribose 5-phosphate. D-Ribose 5-phosphate <=> D-Ribulose 5-phosphate (R01056, EC 5.3.1.6). Catalysed by ribose 5-phosphate isomerase A: rpiA (NCTC10839_00349).
6. D-Ribose 5-phosphate + D-Xylulose 5-phosphate <=> Sedoheptulose 7-phosphate + D-Glyceraldehyde 3-phosphate. Sedoheptulose 7-phosphate + D-Glyceraldehyde 3-phosphate <=> D-Ribose 5-phosphate + D-Xylulose 5-phosphate (R01641, EC 2.2.1.1). Catalysed by transketolase: tktA (NCTC10839_00737).
7. Sedoheptulose 7-phosphate + D-Glyceraldehyde 3-phosphate <=> D-Erythrose 4-phosphate + D-Fructose 6-phosphate (R08575, EC 2.2.1.2). Catalysed by transaldolase: talB (NCTC10839_00271).
8. D-Erythrose 4-phosphate + D-Xylulose 5-phosphate <=> D-Fructose 6-phosphate + D-Glyceraldehyde 3-phosphate. D-Fructose 6-phosphate + D-Glyceraldehyde 3-phosphate <=> D-Erythrose 4-phosphate + D-Xylulose 5-phosphate (R01067, EC 2.2.1.1). Catalysed by transketolase: tktA.
9. D-Fructose 6-phosphate <=> alpha-D-Glucose 6-phosphate. alpha-D-Glucose 6-phosphate <=> D-Fructose 6-phosphate (R13199, EC 5.3.1.9). Catalysed by glucose-6-phosphate isomerase: pgi (NCTC10839_01279).
10. alpha-D-Glucose 6-phosphate <=> beta-D-Glucose 6-phosphate (R02739, EC 5.3.1.9). Catalysed by glucose-6-phosphate isomerase: pgi.

## Glycolysis, core module involving three-carbon compounds (module M00002, complete in this genome)
1. Glycerone phosphate <=> D-Glyceraldehyde 3-phosphate. D-Glyceraldehyde 3-phosphate <=> Glycerone phosphate (R01015, EC 5.3.1.1). Catalysed by triosephosphate isomerase (TIM): tpiA (NCTC10839_00469).
2. D-Glyceraldehyde 3-phosphate <=> 3-Phospho-D-glyceroyl phosphate. D-Glyceraldehyde 3-phosphate + Orthophosphate + NAD+ <=> 3-Phospho-D-glyceroyl phosphate + NADH + H+ (R01061, EC 1.2.1.12). Catalysed by glyceraldehyde 3-phosphate dehydrogenase (phosphorylating): gapA (NCTC10839_01153).
3. 3-Phospho-D-glyceroyl phosphate <=> 3-Phospho-D-glycerate. ATP + 3-Phospho-D-glycerate <=> ADP + 3-Phospho-D-glyceroyl phosphate (R01512, EC 2.7.2.3). Catalysed by phosphoglycerate kinase: pgk (NCTC10839_00621).
4. 3-Phospho-D-glycerate <=> 2-Phospho-D-glycerate. 2-Phospho-D-glycerate <=> 3-Phospho-D-glycerate (R01518, EC 5.4.2.11). Catalysed by 2,3-bisphosphoglycerate-dependent phosphoglycerate mutase: gpmA (NCTC10839_00661).
5. 2-Phospho-D-glycerate <=> Phosphoenolpyruvate. 2-Phospho-D-glycerate <=> Phosphoenolpyruvate + H2O (R00658, EC 4.2.1.11). Catalysed by enolase 1/2/3: eno (NCTC10839_00177).
6. Phosphoenolpyruvate => Pyruvate. ATP + Pyruvate <=> ADP + Phosphoenolpyruvate (R00200, EC 2.7.1.40). Catalysed by pyruvate kinase: pykA (NCTC10839_01282).

## Citrate cycle, second carbon oxidation, 2-oxoglutarate => oxaloacetate (module M00011, complete in this genome)
1. 2-Oxoglutarate + Enzyme N6-(lipoyl)lysine => [Dihydrolipoyllysine-residue succinyltransferase] S-succinyldihydrolipoyllysine. 2-Oxoglutarate + Thiamin diphosphate <=> 3-Carboxy-1-hydroxypropyl-ThPP + CO2 (R00621, EC 1.2.4.2). Catalysed by 2-oxoglutarate dehydrogenase E1 component: sucA (NCTC10839_01214). Then: 3-Carboxy-1-hydroxypropyl-ThPP + Enzyme N6-(lipoyl)lysine <=> [Dihydrolipoyllysine-residue succinyltransferase] S-succinyldihydrolipoyllysine + Thiamin diphosphate (R03316, EC 1.2.4.2). Catalysed by 2-oxoglutarate dehydrogenase E1 component: sucA. Alternatively: 2-Oxoglutarate + Enzyme N6-(lipoyl)lysine <=> [Dihydrolipoyllysine-residue succinyltransferase] S-succinyldihydrolipoyllysine + CO2 (R01700, EC 1.2.4.2). Catalysed by 2-oxoglutarate dehydrogenase E1 component: sucA.
2. [Dihydrolipoyllysine-residue succinyltransferase] S-succinyldihydrolipoyllysine => Succinyl-CoA + Enzyme N6-(dihydrolipoyl)lysine. Succinyl-CoA + Enzyme N6-(dihydrolipoyl)lysine <=> CoA + [Dihydrolipoyllysine-residue succinyltransferase] S-succinyldihydrolipoyllysine (R02570, EC 2.3.1.61). Catalysed by 2-oxoglutarate dehydrogenase E2 component (dihydrolipoamide succinyltransferase): sucB (NCTC10839_01215).
3. Enzyme N6-(dihydrolipoyl)lysine => Enzyme N6-(lipoyl)lysine. Enzyme N6-(dihydrolipoyl)lysine + NAD+ <=> Enzyme N6-(lipoyl)lysine + NADH + H+ (R07618, EC 1.8.1.4). Catalysed by dihydrolipoyl dehydrogenase: lpdA (NCTC10839_01703).
4. Succinyl-CoA <=> Succinate. ATP + Succinate + CoA <=> ADP + Orthophosphate + Succinyl-CoA (R00405, EC 6.2.1.5). Catalysed by succinyl-CoA synthetase alpha subunit: sucD (NCTC10839_01738); succinyl-CoA synthetase beta subunit: sucC (NCTC10839_01739).
5. Succinate <=> Fumarate. Quinone + Succinate <=> Hydroquinone + Fumarate (R02164, EC 1.3.5.1). Catalysed by succinate dehydrogenase flavoprotein subunit: frdA (NCTC10839_00059); succinate dehydrogenase iron-sulfur subunit: frdB (NCTC10839_00058); succinate dehydrogenase subunit C: frdC (NCTC10839_00057); succinate dehydrogenase subunit D: frdD (NCTC10839_00056).
6. Fumarate <=> (S)-Malate. (S)-Malate <=> Fumarate + H2O (R01082, EC 4.2.1.2). Catalysed by fumarate hydratase, class II: fumC (NCTC10839_01593).
7. (S)-Malate <=> Oxaloacetate. (S)-Malate + NAD+ <=> Oxaloacetate + NADH + H+ (R00342, EC 1.1.1.37). Catalysed by malate dehydrogenase: mdh (NCTC10839_01724).

## Serine biosynthesis, glycerate-3P => serine (module M00020, complete in this genome)
1. 3-Phospho-D-glycerate => 3-Phosphonooxypyruvate. 3-Phospho-D-glycerate + NAD+ <=> 3-Phosphonooxypyruvate + NADH + H+ (R01513, EC 1.1.1.95). Catalysed by D-3-phosphoglycerate dehydrogenase / 2-oxoglutarate reductase: serA (NCTC10839_00350).
2. 3-Phosphonooxypyruvate => O-Phospho-L-serine. O-Phospho-L-serine + 2-Oxoglutarate <=> 3-Phosphonooxypyruvate + L-Glutamate (R04173, EC 2.6.1.52). Catalysed by phosphoserine aminotransferase: serC (NCTC10839_01120).
3. O-Phospho-L-serine => L-Serine. O-Phospho-L-serine + H2O <=> L-Serine + Orthophosphate (R00582, EC 3.1.3.3). Catalysed by phosphoserine phosphatase: serB (NCTC10839_00739).

## Cysteine biosynthesis, serine => cysteine (module M00021, complete in this genome)
1. L-Serine => O-Acetyl-L-serine. L-Serine + Acetyl-CoA <=> O-Acetyl-L-serine + CoA (R00586, EC 2.3.1.30). Catalysed by serine O-acetyltransferase: cysE (NCTC10839_00424).
2. O-Acetyl-L-serine + Hydrogen sulfide => L-Cysteine. O-Acetyl-L-serine + Hydrogen sulfide <=> L-Cysteine + Acetate (R00897, EC 2.5.1.47). Catalysed by cysteine synthase: cysK (NCTC10839_00824).

## Phosphate acetyltransferase-acetate kinase pathway, acetyl-CoA => acetate (module M00579, complete in this genome)
1. Acetyl-CoA <=> Acetyl phosphate. Acetyl-CoA + Orthophosphate <=> CoA + Acetyl phosphate (R00230, EC 2.3.1.8). Catalysed by phosphate acetyltransferase: pta (NCTC10839_01731).
2. Acetyl phosphate <=> Acetate. ATP + Acetate <=> ADP + Acetyl phosphate (R00315, EC 2.7.2.1). Catalysed by acetate kinase: ackA (NCTC10839_01730).

## Reductive pentose phosphate cycle (Calvin cycle) (module M00165, partly present)
1. CO2 + D-Ribulose 1,5-bisphosphate => 3-Phospho-D-glycerate. Reaction R00024. No gene is listed for this step.
2. 3-Phospho-D-glycerate <=> 3-Phospho-D-glyceroyl phosphate. Reaction R01512 (pgk), as in step 3 of module M00002.
3. 3-Phospho-D-glyceroyl phosphate <=> D-Glyceraldehyde 3-phosphate. Reaction R01061 (gapA), as in step 2 of module M00002.
4. D-Glyceraldehyde 3-phosphate <=> Glycerone phosphate. Reaction R01015 (tpiA), as in step 1 of module M00002.
5. D-Glyceraldehyde 3-phosphate + Glycerone phosphate <=> D-Fructose 1,6-bisphosphate. D-Fructose 1,6-bisphosphate <=> Glycerone phosphate + D-Glyceraldehyde 3-phosphate (R01068, EC 4.1.2.13). Catalysed by fructose-bisphosphate aldolase, class II: fbaA (NCTC10839_00622).
6. D-Fructose 1,6-bisphosphate => D-Fructose 6-phosphate. D-Fructose 1,6-bisphosphate + H2O <=> D-Fructose 6-phosphate + Orthophosphate (R00762, EC 3.1.3.11). Catalysed by fructose-1,6-bisphosphatase II: glpX (NCTC10839_00538); fructose-1,6-bisphosphatase I: fbp (NCTC10839_01226).
7. D-Fructose 6-phosphate + D-Glyceraldehyde 3-phosphate <=> D-Erythrose 4-phosphate + D-Xylulose 5-phosphate. Reaction R01067 (tktA), as in step 8 of module M00004.
8. D-Erythrose 4-phosphate + Glycerone phosphate => Sedoheptulose 1,7-bisphosphate. Sedoheptulose 1,7-bisphosphate <=> Glycerone phosphate + D-Erythrose 4-phosphate (R01829, EC 4.1.2.13). Catalysed by fructose-bisphosphate aldolase, class II: fbaA.
9. From the product of step 7: D-Erythrose 4-phosphate + D-Fructose 6-phosphate <=> Sedoheptulose 7-phosphate + D-Glyceraldehyde 3-phosphate. Reaction R08575 (talB), as in step 7 of module M00004.
10. From the product of step 8: Sedoheptulose 1,7-bisphosphate => Sedoheptulose 7-phosphate. Reaction R01845. No gene is listed for this step.
11. Sedoheptulose 7-phosphate + D-Glyceraldehyde 3-phosphate <=> D-Ribose 5-phosphate + D-Xylulose 5-phosphate. Reaction R01641 (tktA), as in step 6 of module M00004.
12. D-Ribose 5-phosphate <=> D-Ribulose 5-phosphate. Reaction R01056 (rpiA), as in step 5 of module M00004.
13. From the product of step 11: D-Xylulose 5-phosphate <=> D-Ribulose 5-phosphate. Reaction R01529 (rpe), as in step 4 of module M00004.
14. D-Ribulose 5-phosphate => D-Ribulose 1,5-bisphosphate. Reaction R01523. No gene is listed for this step.

## Formaldehyde assimilation, serine pathway (module M00346, partly present)
1. Glycine => L-Serine. 5,10-Methylenetetrahydrofolate + Glycine + H2O <=> Tetrahydrofolate + L-Serine (R00945, EC 2.1.2.1). Catalysed by glycine hydroxymethyltransferase: glyA (NCTC10839_00897).
2. L-Serine => Hydroxypyruvate. Reaction R00588. No gene is listed for this step.
3. Hydroxypyruvate => D-Glycerate. D-Glycerate + NAD+ <=> Hydroxypyruvate + NADH + H+ (R01388, EC 1.1.1.29). Catalysed by glycerate dehydrogenase: NCTC10839_01309.
4. D-Glycerate => 2-Phospho-D-glycerate. Reaction R08572. No gene is listed for this step.
5. 2-Phospho-D-glycerate <=> Phosphoenolpyruvate. Reaction R00658 (eno), as in step 5 of module M00002.
6. Phosphoenolpyruvate => Oxaloacetate. Orthophosphate + Oxaloacetate <=> H2O + Phosphoenolpyruvate + CO2 (R00345, EC 4.1.1.31). Catalysed by phosphoenolpyruvate carboxylase: ppc (NCTC10839_01235).
7. Oxaloacetate <=> (S)-Malate. Reaction R00342 (mdh), as in step 7 of module M00011.
8. (S)-Malate => L-Malyl-CoA. Reaction R01256. No gene is listed for this step.
9. L-Malyl-CoA <=> Glyoxylate. Reaction R00473. No gene is listed for this step.
10. Glyoxylate => Glycine. Reaction R00588. No gene is listed for this step.

## Further reactions
- Acetyl-CoA => Malonyl-CoA. ATP + Acetyl-CoA + HCO3- <=> ADP + Orthophosphate + Malonyl-CoA (R00742, EC 6.4.1.2). Catalysed by acetyl-CoA carboxylase, biotin carboxylase subunit: accC (NCTC10839_00716); acetyl-CoA carboxylase carboxyl transferase subunit alpha: accA (NCTC10839_00064); acetyl-CoA carboxylase carboxyl transferase subunit beta: accD (NCTC10839_01675); acetyl-CoA carboxylase biotin carboxyl carrier protein: accB (NCTC10839_00717).
- D-Fructose 6-phosphate => D-Fructose 1,6-bisphosphate. ATP + D-Fructose 6-phosphate <=> ADP + D-Fructose 1,6-bisphosphate (R00756, EC 2.7.1.11). Catalysed by 6-phosphofructokinase 1: pfkA (NCTC10839_00011).
- Hydrogen peroxide => Oxygen. 2 Hydrogen peroxide <=> Oxygen + 2 H2O (R00009, EC 1.11.1.6). Catalysed by catalase: katA (NCTC10839_00201).
- Glycine => Ammonia. Glycine + Tetrahydrofolate + NAD+ <=> 5,10-Methylenetetrahydrofolate + Ammonia + CO2 + NADH + H+ (R01221, EC 1.4.1.27). Catalysed by dihydrolipoyl dehydrogenase: lpdA.
- CO2 => Formate. CO2 + Hydrogen <=> Formate (R12754, EC 1.17.98.5). Catalysed by formate dehydrogenase (hydrogenase) / hydrogen-dependent carbon dioxide reductase: fdhF (NCTC10839_01330).
- 10-Formyltetrahydrofolate => 5,10-Methenyltetrahydrofolate. 5,10-Methenyltetrahydrofolate + H2O <=> 10-Formyltetrahydrofolate + H+ (R01655, EC 3.5.4.9). Catalysed by methylenetetrahydrofolate dehydrogenase (NADP+) / methenyltetrahydrofolate cyclohydrolase: folD (NCTC10839_00637).
- 5,10-Methenyltetrahydrofolate => 5,10-Methylenetetrahydrofolate. 5,10-Methylenetetrahydrofolate + NADP+ <=> 5,10-Methenyltetrahydrofolate + NADPH (R01220, EC 1.5.1.5). Catalysed by methylenetetrahydrofolate dehydrogenase (NADP+) / methenyltetrahydrofolate cyclohydrolase: folD.
- 5,10-Methylenetetrahydrofolate => 5-Methyltetrahydrofolate. 5-Methyltetrahydrofolate + NAD+ <=> 5,10-Methylenetetrahydrofolate + NADH + H+ (R07168, EC 1.5.1.54). Catalysed by methylenetetrahydrofolate reductase (NADH): metF (NCTC10839_01352).
- Oxaloacetate => Phosphoenolpyruvate. ATP + Oxaloacetate <=> ADP + Phosphoenolpyruvate + CO2 (R00341, EC 4.1.1.49). Catalysed by phosphoenolpyruvate carboxykinase (ATP): pckA (NCTC10839_00290).
- (S)-Malate <=> Pyruvate + CO2. (S)-Malate + NADP+ <=> Pyruvate + CO2 + NADPH + H+ (R00216, EC 1.1.1.40). Catalysed by malate dehydrogenase (oxaloacetate-decarboxylating)(NADP+): maeB (NCTC10839_01688).
- Dihydrolipoylprotein => Lipoylprotein. Dihydrolipoylprotein + NAD+ <=> Lipoylprotein + NADH + H+ (R03815, EC 1.8.1.4). Catalysed by dihydrolipoyl dehydrogenase: lpdA.
- D-Ribose 5-phosphate <=> 5-Phospho-alpha-D-ribose 1-diphosphate. ATP + D-Ribose 5-phosphate <=> AMP + 5-Phospho-alpha-D-ribose 1-diphosphate (R01049, EC 2.7.6.1). Catalysed by ribose-phosphate pyrophosphokinase: prs (NCTC10839_01254).
- Pyruvate => Acetyl-CoA. Pyruvate + CoA + NAD+ <=> Acetyl-CoA + CO2 + NADH + H+ (R00209, EC 1.2.1.104). Catalysed by pyruvate dehydrogenase E1 component: aceE (NCTC10839_01701); dihydrolipoyl dehydrogenase: lpdA; pyruvate dehydrogenase E2 component (dihydrolipoyllysine-residue acetyltransferase): aceF (NCTC10839_01702).
- 2-Oxoglutarate => Succinyl-CoA. 2-Oxoglutarate + CoA + NAD+ <=> Succinyl-CoA + CO2 + NADH + H+ (R08549, EC 1.2.1.105). Catalysed by 2-oxoglutarate dehydrogenase E1 component: sucA; dihydrolipoyl dehydrogenase: lpdA; 2-oxoglutarate dehydrogenase E2 component (dihydrolipoamide succinyltransferase): sucB.
- alpha-D-Glucose 6-phosphate <=> beta-D-Fructose 6-phosphate (R02740, EC 5.3.1.9). Catalysed by glucose-6-phosphate isomerase: pgi.
- L-Serine => Ammonia + Pyruvate. L-Serine <=> Pyruvate + Ammonia (R00220, EC 4.3.1.17, 4.3.1.19). Catalysed by L-serine dehydratase: sdaA (NCTC10839_00844); threonine dehydratase: ilvA (NCTC10839_00366).
- Ammonia => Carbamoyl phosphate. ATP + Ammonia + HCO3- <=> ADP + Carbamoyl phosphate + H2O (R00150, EC 2.7.2.2). Catalysed by carbamate kinase: arcC1 (NCTC10839_00454).
- Formate => CO2. Formate + NAD+ <=> H+ + CO2 + NADH (R00519, EC 1.17.1.9). Catalysed by formate dehydrogenase iron-sulfur subunit: fdoH_2 (NCTC10839_01077); formate dehydrogenase subunit gamma: fdnI (NCTC10839_01076).

## Modules complete in this genome
- Serine biosynthesis, glycerate-3P => serine (M00020)
- Cysteine biosynthesis, serine => cysteine (M00021)
- Citrate cycle, second carbon oxidation, 2-oxoglutarate => oxaloacetate (M00011)
- Glycolysis, core module involving three-carbon compounds (M00002)
- Pentose phosphate pathway (Pentose phosphate cycle) (M00004)
- PRPP biosynthesis, ribose-5P => PRPP (M00005)
- Pentose phosphate pathway, oxidative phase, glucose-6P => ribulose-5P (M00006)
- Pentose phosphate pathway, non-oxidative phase, fructose-6P => ribose-5P (M00007)
- Phosphate acetyltransferase-acetate kinase pathway, acetyl-CoA => acetate (M00579)
- CAM (Crassulacean acid metabolism), dark (M00168)
- Pyruvate oxidation, pyruvate => acetyl-CoA (M00307)
